Sulfur cycle - Salinicoccus halodurans
KEGG pathway shv01320
Organism: Salinicoccus halodurans (Prokaryotes > Bacteria > Bacilli > Salinicoccus)
Genes are placed on KEGG's reference pathway by orthology. The organism may not use every step.
Class: Pathway map

Assimilatory sulfate reduction, sulfate => H2S (module M00176, complete in this genome):
(1) Sulfate => Adenylyl sulfate. ATP + Sulfate <=> Diphosphate + Adenylyl sulfate (R00529, EC 2.7.7.4). Catalysed by sulfate adenylyltransferase: sat (AAT16_00280).
(2) Adenylyl sulfate => 3'-Phosphoadenylyl sulfate. ATP + Adenylyl sulfate <=> ADP + 3'-Phosphoadenylyl sulfate (R00509, EC 2.7.1.25). Catalysed by adenylylsulfate kinase: AAT16_00275.
(3) 3'-Phosphoadenylyl sulfate => Sulfite. Thioredoxin + 3'-Phosphoadenylyl sulfate <=> Thioredoxin disulfide + Sulfite + Adenosine 3',5'-bisphosphate (R02021, EC 1.8.4.8). Catalysed by phosphoadenosine phosphosulfate reductase: AAT16_00315.
(4) Sulfite => Hydrogen sulfide. Hydrogen sulfide + 3 NADP+ + 3 H2O <=> Sulfite + 3 NADPH + 3 H+ (R00858, EC 1.8.1.2). Catalysed by sulfite reductase (NADPH) flavoprotein alpha-component: AAT16_00310; sulfite reductase (NADPH) hemoprotein beta-component: AAT16_00305.

Further reactions:
Thiosulfate => Sulfate. Thiosulfate + 5 H2O + 8 Ferricytochrome c <=> 2 Sulfate + 8 Ferrocytochrome c + 10 H+ (R10151). Catalysed by S-sulfosulfanyl-L-cysteine sulfohydrolase: AAT16_10895.
Hydrogen sulfide => L-Cysteine. O-Acetyl-L-serine + Hydrogen sulfide <=> L-Cysteine + Acetate (R00897, EC 2.5.1.47). Catalysed by cysteine synthase: AAT16_10145, AAT16_13640.

Other genes on the map:
AAT16_13265: DoxX family protein [K16937; EC 1.8.5.2]

Modules complete in this genome:
Cysteine biosynthesis, serine => cysteine (M00021)
Assimilatory sulfate reduction, sulfate => H2S (M00176)
